nicotine biosynthesis in an organism or community that the file does not name
Subsystem of output_pathwaytools_HS (PaulineGHG/aucomana), a genome-scale metabolic model of an organism or community that the file does not name. It holds 3 reactions and 3 genes.

reaction | equation | compartment | EC | gene rule | PMID
L-aspartate oxidase | L-aspartate + dioxygen → H+ + 2-iminosuccinate + hydrogen peroxide | cytosol | - | CP000802_1_2721 | -
quinolinate synthetase complex, A subunit | 2-iminosuccinate + glycerone phosphate → quinolinate + 2 H2O + phosphate | cytosol | - | CP000802_1_0801 | -
nicotinate-nucleotide diphosphorylase (carboxylating) | 5-phospho-α-D-ribose 1-diphosphate + quinolinate + 2 H+ → CO2 + β-nicotinate D-ribonucleotide + diphosphate | cytosol | - | CP000802_1_0113 | -

Genes: CP000802_1_2721, CP000802_1_0801, CP000802_1_0113